Exchange and demand reactions in Parabacteroides sp. HGS0025
Subsystem of 1078087.0 (lanl/friendlyNets), a genome-scale metabolic model of Parabacteroides sp. HGS0025. It holds 91 reactions.

Boundary reactions, extracellular space, both ways: H+; Adenosine; Fumarate; Nitrite; Succinate; Pb; L-alanylglycine; Deoxyuridine; ala-L-Thr-L; PPi; ala-L-glu-L; L-Proline; Na+; Cd2+; Cbl; Inosine; H2O; L-Glutamate; Cytidine; Ca2+; Cu2+; Thymidine; chromate; Cys-Gly; NH3; K+; Glycerol; Gly-Met; Phosphate; Deoxyadenosine; Zn2+; Uridine; ala-L-asp-L; Deoxycytidine; Taurine; Gly-Phe; Spermidine; Xylose; L-Aspartate; Butyro-betaine; Gly-Cys; Deoxyguanosine; Putrescine; Glucuronate; XAN; Gly-Gln; Deoxyinosine; Vitamin B12r; D-Galacturonate; Fe2+; BET; Gly-Tyr; Phosphonate; Mn2+; Co2+; ARSENOBETAINE; Cl-; Hg2+; Ala-Leu; Nitrate; D-Malate; gly-asp-L; crotonobetaine; gly-pro-L; Mg; L-Fucose; Sulfate; Gly-Leu; BIOT; Vitamin B12; gly-glu-L; Ala-Gln; met-L-ala-L; gly-asn-L; Ala-His; L-Rhamnose; L-Lysine; Calomide; Ala-Ala; Oxalate; Formate; fe3; O2; CO2.

Boundary reactions, cytosol, leaves the system: S-Adenosyl-4-methylthio-2-oxobutanoate; Biomass; glycogen(n-1).

Boundary reactions, extracellular space, enters the system: Thiamin; GSH; Heme; 1,2-Diacyl-sn-glycerol dioctadecanoyl.